blankName (saracardoso/Metabolic_Models): Transport reactions (part 14 of 21)
Organism: Homo sapiens
4034 reactions and 586 genes.

- ATP [cytosol] + H2O [cytosol] + PC-LD pool [mitochondria] -> ADP [cytosol] + H+ [cytosol] + PC-LD pool [cytosol] + Pi [cytosol]. Phosphatidylcholine Flippase (EC 3.6.3.1), encoded by ATP10A. PMID 10856717, 11353404. Closed in the default model.
- ATP [cytosol] + H2O [cytosol] + PC-LD pool [cytosol] -> ADP [cytosol] + H+ [cytosol] + PC-LD pool [extracellular] + Pi [cytosol]. MAR00476, encoded by ABCB4 or ABCA1. PMID 16858612. Closed in the default model.
- PC-LD pool [cytosol] -> PC-LD pool [Golgi apparatus]. MAR00734, no gene assigned. Closed in the default model.
- PC-LD pool [cytosol] -> PC-LD pool [extracellular]. Transport of Phosphatidylcholine, no gene assigned.
- PC-LD pool [cytosol] -> PC-LD pool [nucleus]. Phosphatidylcholine Scramblase, no gene assigned. Closed in the default model.
- Phytanate [extracellular] <-> Phytanate [cytosol]. Fatty Acid Transport via Diffusion (EC 1.14.99.1), no gene assigned.
- Pi [endoplasmic reticulum] -> Pi [cytosol]. Phosphate Transport, Endoplasmic Reticulum, encoded by SLC37A4. PMID 11879177. Closed in the default model.
- Pi [cytosol] <-> Pi [peroxisome]. Phosphate Transporter, Peroxisome (EC 2.4.1.198), no gene assigned.
- 2(S)-pristanal [peroxisome] <-> 2(S)-pristanal [cytosol]. Transport of Pristanal, Peroxisomal, no gene assigned.
- pristanic acid [peroxisome] -> pristanic acid [cytosol]. Transport of Pristanic Acid, Peroxisomal (EC 1.13.11.27), no gene assigned. Closed in the default model.
- ATP [cytosol] + H2O [cytosol] + pristanic acid [cytosol] -> ADP [cytosol] + H+ [cytosol] + Pi [cytosol] + pristanic acid [extracellular]. Transport (ATP-Dependent) into Extracellular Space, no gene assigned. PMID 9831619, 5555776, 23104810.
- retinyl-ester [cytosol] -> retinyl-ester [extracellular]. Fatty Acid Retinol Efflux, no gene assigned. PMID 1503811.
- Fatty Acid 9-Cis-Retinol [cytosol] -> Fatty Acid 9-Cis-Retinol [extracellular]. Fatty Acid Retinol Efflux (9-Cis), no gene assigned. PMID 1503811. Closed in the default model.
- Protein-Linked Serine Or Threonine Residue (O-Glycosylation Site) [Golgi apparatus] -> Protein-Linked Serine Or Threonine Residue (O-Glycosylation Site) [lysosome]. Ser/Thr Transport (from Golgi to Lysosome), no gene assigned. PMID 10811962, 11161786. Closed in the default model.
- taurocholate [peroxisome] -> taurocholate [cytosol]. Bile Acid Intracellular Transport (EC 3.2.1.26), no gene assigned. Closed in the default model.
- taurochenodeoxycholate [peroxisome] -> taurochenodeoxycholate [cytosol]. Bile Acid Intracellular Transport, no gene assigned. Closed in the default model.
- 2 H2O [mitochondria] + thiamin-PP [cytosol] -> 2 H2O [cytosol] + thiamin-PP [mitochondria]. Thiamine Diphosphate Transport in via Anion Antiport, Mitochondria, no gene assigned. PMID 12014993.
- 3 H2O [extracellular] + thiamin-PPP [cytosol] -> 3 H2O [cytosol] + thiamin-PPP [extracellular]. Thiamine Triphosphate Transport in via Anion Antiport, encoded by SLC19A1. PMID 10542220, 14770311. Closed in the default model.
- (5Z,8Z,11Z,14Z,17Z)-eicosapentaenoyl-CoA [cytosol] -> (5Z,8Z,11Z,14Z,17Z)-eicosapentaenoyl-CoA [peroxisome]. Fatty Acid Intracellular Transport, no gene assigned. Closed in the default model.
- 26-hydroxycholesterol [endoplasmic reticulum] -> 26-hydroxycholesterol [mitochondria]. 27 Hydroxy Cholesterol Transport, no gene assigned. Closed in the default model.
- 26-hydroxycholesterol [mitochondria] -> 26-hydroxycholesterol [cytosol]. Transport of 26-Hydroxycholesterol, Intracellular, no gene assigned. Closed in the default model.
- 26-hydroxycholesterol [cytosol] -> 26-hydroxycholesterol [extracellular]. Transport of 26-Hydroxycholesterol, Extracellular Space, within Lipoproteins, no gene assigned. PMID 10998465.
- cholest-5-ene-3beta,7alpha,24(S)-triol [endoplasmic reticulum] -> cholest-5-ene-3beta,7alpha,24(S)-triol [cytosol]. 24 Trihydroxy Cholesterol Transport (EC 6.2.1.7), no gene assigned. Closed in the default model.
- cholest-5-ene-3beta,7alpha,24(S)-triol [cytosol] -> cholest-5-ene-3beta,7alpha,24(S)-triol [extracellular]. 24 Trihydroxy Cholesterol Transport (EC 6.2.1.7), no gene assigned. Closed in the default model.
- cholest-5-ene-3beta,7alpha,25-triol [endoplasmic reticulum] -> cholest-5-ene-3beta,7alpha,25-triol [cytosol]. 25 Trihydroxy Cholesterol Transport (EC 6.2.1.7), no gene assigned. Closed in the default model.
- cholest-5-ene-3beta,7alpha,25-triol [cytosol] -> cholest-5-ene-3beta,7alpha,25-triol [extracellular]. 25 Trihydroxy Cholesterol Transport (EC 6.2.1.7), no gene assigned. Closed in the default model.
- cholest-5-ene-3beta,7alpha,27-triol [endoplasmic reticulum] -> cholest-5-ene-3beta,7alpha,27-triol [cytosol]. 27 Trihydroxy Cholesterol Transport, no gene assigned. Closed in the default model.
- cholest-5-ene-3beta,7alpha,27-triol [cytosol] -> cholest-5-ene-3beta,7alpha,27-triol [extracellular]. 27 Trihydroxy Cholesterol Transport, no gene assigned. Closed in the default model.
- arachidonate [lysosome] -> arachidonate [endoplasmic reticulum]. Transport Reaction, no gene assigned. PMID 11023036, 12739169, 12856180, 12883891, 1554704, 18021224, 4553030, 793184, 8725559, 8781017. Closed in the default model.
- palmitate [lysosome] -> palmitate [endoplasmic reticulum]. Transport Reaction, no gene assigned. PMID 11023036, 12739169, 12856180, 12883891, 1554704, 18021224, 4553030, 793184, 8725559, 8781017. Closed in the default model.
- stearidonic acid [lysosome] -> stearidonic acid [endoplasmic reticulum]. Solute Carrier Family 27 (Fatty Acid Transporter), Member 5 Tcdb:4.C.1.1.5 Tcdb:4.C.1.1.8, encoded by SLC27A5. PMID 11023036, 12739169, 12856180, 12883891, 1554704, 18021224, 4553030, 793184, 8725559, 8781017. Closed in the default model.
- linoleate [lysosome] -> linoleate [endoplasmic reticulum]. Vesicular Transport, no gene assigned. PMID 11023036, 12739169, 12856180, 12883891, 1554704, 18021224, 4553030, 793184, 8725559, 8781017. Closed in the default model.
- choloyl-CoA [endoplasmic reticulum] <-> choloyl-CoA [cytosol]. Postulated Transport Reaction, no gene assigned. PMID 10884298, 6469982.
- choloyl-CoA [cytosol] <-> choloyl-CoA [peroxisome]. MAR01656, no gene assigned. PMID 10884298, 6469982.
- choloyl-CoA [cytosol] + H+ [inner mitochondria] -> choloyl-CoA [mitochondria] + H+ [mitochondria]. MAR07758, encoded by DBI.
- 25(R)DHCA-CoA [endoplasmic reticulum] + ATP [endoplasmic reticulum] + H2O [endoplasmic reticulum] -> 25(R)DHCA-CoA [peroxisome] + ADP [endoplasmic reticulum] + H+ [endoplasmic reticulum] + Pi [endoplasmic reticulum]. Postulated Transport Reaction, no gene assigned. PMID 12543708, 17034878. Closed in the default model.
- ATP [peroxisome] + H2O [peroxisome] + taurocholate [peroxisome] -> ADP [peroxisome] + H+ [peroxisome] + Pi [peroxisome] + taurocholate [extracellular]. Vesicular Transport, no gene assigned. PMID 12663868, 14716480, 15209530, 15297262, 1599411, 17416343, 9068608.
- ATP [peroxisome] + H2O [peroxisome] + taurochenodeoxycholate [peroxisome] -> ADP [peroxisome] + H+ [peroxisome] + Pi [peroxisome] + taurochenodeoxycholate [extracellular]. Vesicular Transport, no gene assigned. PMID 15297262, 17416343. Closed in the default model.
- gamma-linolenate [lysosome] -> gamma-linolenate [endoplasmic reticulum]. Vesicular Transport (EC 3.1.1.13), no gene assigned. PMID 11023036, 12739169, 12856180, 12883891, 1554704, 18021224, 4553030, 793184, 8725559, 8781017. Closed in the default model.
- oleate [lysosome] -> oleate [endoplasmic reticulum]. Vesicular Transport (EC 3.1.1.13), no gene assigned. PMID 11023036, 12739169, 12856180, 12883891, 1554704, 18021224, 4553030, 793184, 8725559, 8781017. Closed in the default model.
- palmitolate [lysosome] -> palmitolate [endoplasmic reticulum]. Vesicular Transport (EC 3.1.1.13), no gene assigned. PMID 11023036, 12739169, 12856180, 12883891, 1554704, 18021224, 4553030, 793184, 8725559, 8781017. Closed in the default model.
- linolenate [lysosome] -> linolenate [endoplasmic reticulum]. Vesicular Transport, no gene assigned. PMID 11023036, 12739169, 12856180, 12883891, 1554704, 18021224, 4553030, 793184, 8725559, 8781017. Closed in the default model.
- dihomo-gamma-linolenate [lysosome] -> dihomo-gamma-linolenate [endoplasmic reticulum]. Vesicular Transport, no gene assigned. PMID 11023036, 12739169, 12856180, 12883891, 1554704, 18021224, 4553030, 793184, 8725559, 8781017. Closed in the default model.
- formaldehyde [extracellular] <-> formaldehyde [cytosol]. Free Diffusion (EC 4.2.1.1), no gene assigned. PMID 10938543, 11493685, 12713833, 12747791, 14640555, 17259996, 17504134, 17826101, 7011879, 7672338.
- formaldehyde [cytosol] -> formaldehyde [mitochondria]. MAR08532, no gene assigned. Closed in the default model.
- formaldehyde [cytosol] -> formaldehyde [peroxisome]. MAR03867, no gene assigned. Closed in the default model.
- formaldehyde [cytosol] -> formaldehyde [lysosome]. MAR08531, no gene assigned. Closed in the default model.
- Pi [cytosol] -> Pi [extracellular]. Facilitated Diffusion (EC 4.2.1.1), no gene assigned. PMID 10938543, 11493685, 12713833, 12747791, 14640555, 17259996, 17504134, 17826101, 7011879, 7672338. Closed in the default model.
- palmitoleoyl-CoA [cytosol] <-> palmitoleoyl-CoA [mitochondria]. Postulated Transport Reaction (EC 2.3.1.86), no gene assigned.
- gamma-linolenoyl-CoA [cytosol] -> gamma-linolenoyl-CoA [endoplasmic reticulum]. Utilized Transport, no gene assigned. PMID 10049700, 10574970, 11389679, 11557028, 11564694, 12824232, 12930836, 14574404, 16288981, 911815. Closed in the default model.
- dihomo-gamma-linolenoyl-CoA [cytosol] <-> dihomo-gamma-linolenoyl-CoA [endoplasmic reticulum]. Utilized Transport, no gene assigned. PMID 10049700, 10574970, 11389679, 11557028, 11564694, 12824232, 12930836, 14574404, 16288981, 911815.
- 1.5 Na+ [extracellular] + Pi [extracellular] <-> 1.5 Na+ [cytosol] + Pi [cytosol]. Phosphate Transport In/Out via Na+ Symporter, encoded by SLC20A1 or SLC20A2. PMID 12759754.
- O-acetylcarnitine [peroxisome] -> O-acetylcarnitine [cytosol]. Transport of Acetylcarnitine from Peroxisomes to Cytosol, encoded by SLC25A20. PMID 11257506. Closed in the default model.
- O-acetylcarnitine [cytosol] <-> O-acetylcarnitine [mitochondria]. O-Acetylcarnintine Transport into Mitochondria via Diffusion (EC 3.1.3.2), encoded by SLC25A20. PMID 14598172, 977593.
- Na+ [cytosol] + O-acetylcarnitine [cytosol] <-> Na+ [extracellular] + O-acetylcarnitine [extracellular]. Transport of O-Acetylcarnitine, encoded by SLC22A5.
- O-acetylcarnitine [extracellular] -> O-acetylcarnitine [cytosol]. Transport of Acetyl Carnitine, no gene assigned. Closed in the default model.
- 4,8-dimethylnonanoylcarnitine [peroxisome] -> 4,8-dimethylnonanoylcarnitine [cytosol]. Transport of Dimethylnonanoylcarnitine from Peroxisomes to Cytosol, encoded by SLC25A20. Closed in the default model.
- (4Z,7Z,10Z,13Z,16Z)-docosapentaenoyl-CoA [cytosol] + ATP [cytosol] + H2O [cytosol] -> (4Z,7Z,10Z,13Z,16Z)-docosapentaenoyl-CoA [peroxisome] + ADP [cytosol] + H+ [cytosol] + Pi [cytosol]. Transport of Docosapentenoylcoa into Peroxisomes., encoded by ABCD1 and ABCD2. PMID 18854420. Closed in the default model.
- ATP [cytosol] + H2O [cytosol] + 13-Docosenoyl Coenzyme A [cytosol] -> ADP [cytosol] + H+ [cytosol] + Pi [cytosol] + 13-Docosenoyl Coenzyme A [peroxisome]. Transport of 13-Docosenoylcoa into Peroxisomes, encoded by ABCD1 and ABCD2. PMID 18854420. Closed in the default model.
- ATP [cytosol] + docosanoyl-CoA [cytosol] + H2O [cytosol] -> ADP [cytosol] + docosanoyl-CoA [peroxisome] + H+ [cytosol] + Pi [cytosol]. Transport of Behenoylcoa into Peroxisomes, encoded by ABCD1 and ABCD2. PMID 18854420. Closed in the default model.
- (15Z)-tetracosenoyl-CoA [cytosol] + ATP [cytosol] + H2O [cytosol] -> (15Z)-tetracosenoyl-CoA [peroxisome] + ADP [cytosol] + H+ [cytosol] + Pi [cytosol]. Transport of Nervonylcoa into Peroxisomes, encoded by ABCD1 and ABCD2. PMID 18854420. Closed in the default model.
- ATP [cytosol] + H2O [cytosol] + phytanoyl-CoA [cytosol] -> ADP [cytosol] + H+ [cytosol] + phytanoyl-CoA [peroxisome] + Pi [cytosol]. Transport of Phytanoylcoa from Cytosol to Peroxisomes., encoded by ABCD3. PMID 11356164. Closed in the default model.
- (6Z,9Z,12Z,15Z)-octadecatetraenoyl-CoA [cytosol] + ATP [cytosol] + H2O [cytosol] -> ADP [cytosol] + H+ [cytosol] + Pi [cytosol] + (6Z,9Z,12Z,15Z)-octadecatetraenoyl-CoA [peroxisome]. Transport of Stearidonylcoa into Peroxisomes., encoded by ABCD1. Closed in the default model.
- H+ [extracellular] + D-alanyl-D-alanine [extracellular] -> H+ [cytosol] + D-alanyl-D-alanine [cytosol]. Transport of Alanylalanine by the Apical Pept1 Amino Acid Transporters, encoded by SLC15A1. PMID 7858848, 14965252, 14977407, 10330047. Closed in the default model.
- H+ [extracellular] + carnosine [extracellular] -> carnosine [cytosol] + H+ [cytosol]. Transport of L-Carnosine by the Apical Pept1 Amino Acid Transporters, encoded by SLC15A1. PMID 7858848, 14965252, 14977407, 10330047. Closed in the default model.
- carnosine [extracellular] <-> carnosine [cytosol]. Transport of Carnosine, no gene assigned.
- Glycyl-Glycine [extracellular] -> Glycyl-Glycine [cytosol]. Transport of Glycyl-Glycine by the Apical Pept1 Amino Acid Transporters, encoded by SLC15A1. PMID 7858848, 14965252, 14977407, 10330047. Closed in the default model.
- H2O + Glycyl-Glycine -> 2 glycine in the cytosol. Hydrolysis of Glycylycine for Uptake, encoded by CNDP2 or CNDP1. PMID 6993048, 4652039, 4919261, 20178671, 12473676. Closed in the default model.
- H+ [extracellular] + Glycyl-Phenylalanine [extracellular] -> H+ [cytosol] + Glycyl-Phenylalanine [cytosol]. Transport of Glycylphenylalanine by the Apical Pept1 Amino Acid Transporters, encoded by SLC15A1. PMID 7858848, 14965252, 14977407, 10330047. Closed in the default model.
- H+ [extracellular] + Glycylsarcosine [extracellular] -> H+ [cytosol] + Glycylsarcosine [cytosol]. Transport of Glycylsarcosine by the Apical Pept1 Amino Acid Transporters, encoded by SLC15A1. PMID 7858848, 14965252, 14977407, 10330047.
- H+ [lysosome] + histidine [lysosome] -> H+ [cytosol] + histidine [cytosol]. Transport of L-Histidine by Hpt3 Or Hpt4 Peptide Transporters, encoded by SLC15A3 or SLC15A4. PMID 16289537, 12905028, 17681807.
- H+ [extracellular] + Leucyl-Glycine [extracellular] -> H+ [cytosol] + Leucyl-Glycine [cytosol]. Transport of Leucylglycine by the Apical Pept1 Amino Acid Transporters, encoded by SLC15A1. PMID 7858848, 14965252, 14977407, 10330047. Closed in the default model.
- H2O + Leucyl-Glycine -> glycine + leucine in the cytosol. Hydrolysis of Leucylglycine, no gene assigned. Closed in the default model.
- alpha-tocopherol [cytosol] + ATP [cytosol] + H2O [cytosol] -> ADP [cytosol] + alpha-tocopherol [extracellular] + H+ [cytosol] + Pi [cytosol]. Efflux of Alpha-Tocopherol into the Lyphatics in Chylomicrons, encoded by ABCA1. PMID 15213020, 17320165. Closed in the default model.
- D-3-amino-isobutanoate [cytosol] <-> D-3-amino-isobutanoate [mitochondria]. Transport of 3Aib_D into Mitochondria, no gene assigned.
- SAH [mitochondria] <-> SAH [cytosol]. Diffusion of S-Adenosyl-L-Homocysteine, no gene assigned. PMID 8283303.
- ubiquinone [extracellular] <-> ubiquinone [cytosol]. Transport of Q10, no gene assigned.
- dATP [cytosol] -> dATP [mitochondria]. Transport of dATP into Mitochondria, no gene assigned. PMID 16816105, 17403938. Closed in the default model.
- dCTP [cytosol] -> dCTP [mitochondria]. Transport of dCTP into Mitochondria, no gene assigned. PMID 16816105, 17403938. Closed in the default model.
- dGTP [cytosol] -> dGTP [mitochondria]. Transport of dGTP into Mitochondria, no gene assigned. PMID 16816105, 17403938. Closed in the default model.
- DHAP [mitochondria] -> DHAP [cytosol]. Transport of Dihydroxyacetone Phosphate into Cytosol, no gene assigned. Closed in the default model.
- DHAP [cytosol] -> DHAP [peroxisome]. MAR04393, no gene assigned. PMID 17045662. Closed in the default model.
- DHAP [extracellular] <-> DHAP [cytosol]. Transport of Dihydroxyacetone Phosphate, no gene assigned.
- dTTP [cytosol] -> dTTP [mitochondria]. Transport of dTTP into Mitochondria, no gene assigned. PMID 16816105, 17403938. Closed in the default model.
- H2O + FMN -> Pi + riboflavin in the extracellular. Acid Phosphatase (FMN), Extracellular, encoded by ACP1 or ALPI.
- riboflavin [cytosol] <-> riboflavin [extracellular]. MAR06505, no gene assigned.
- ATP [cytosol] + H2O [cytosol] + riboflavin [extracellular] -> ADP [cytosol] + H+ [cytosol] + Pi [cytosol] + riboflavin [cytosol]. MAR08730, encoded by SLC52A3. Closed in the default model.
- ATP [cytosol] + H2O [cytosol] + riboflavin [cytosol] -> ADP [cytosol] + H+ [cytosol] + Pi [cytosol] + riboflavin [extracellular]. Secretion of Riboflavin, encoded by SLC52A1 or SLC52A2. PMID 21854757, 20463145. Closed in the default model.
- H+ [cytosol] + K+ [extracellular] -> H+ [extracellular] + K+ [cytosol]. K Transport, no gene assigned. Closed in the default model.
- NAD+ [cytosol] -> NAD+ [mitochondria]. Transport of NAD into Mitochondria, no gene assigned. Closed in the default model.
- H2O + pantetheine -> pantothenate + cysteamine in the extracellular. (R)-Pantetheine Amidohydrolase, no gene assigned. Closed in the default model.
- O2 + cysteamine -> H+ + hypotaurine in the extracellular. Cysteamine:Oxygen Oxidoreductase, Extracellular, no gene assigned. Closed in the default model.
- Na+ [extracellular] + pantothenate [extracellular] -> Na+ [cytosol] + pantothenate [cytosol]. MAR04721, encoded by SLC5A6. PMID 10334869, 12603856, 17024033, 9516450. Closed in the default model.
- pantothenate [cytosol] -> pantothenate [extracellular]. Release of Pantothenate, no gene assigned. PMID 21749321. Closed in the default model.
- ATP [cytosol] + H2O [cytosol] + 2 Na+ [extracellular] + pantothenate [extracellular] -> ADP [cytosol] + H+ [cytosol] + 2 Na+ [cytosol] + pantothenate [cytosol] + Pi [cytosol]. MAR08930, encoded by SLC5A6. Closed in the default model.
- pantothenate [extracellular] <-> pantothenate [cytosol]. Transport of (R)-Pantothenate, no gene assigned.
- 2 Na+ [extracellular] + pantothenate [extracellular] -> 2 Na+ [cytosol] + pantothenate [cytosol]. MAR09607, encoded by SLC5A6. Closed in the default model.
- ATP [cytosol] + H2O [cytosol] + Na+ [extracellular] + pantothenate [extracellular] -> ADP [cytosol] + H+ [cytosol] + Na+ [cytosol] + pantothenate [cytosol] + Pi [cytosol]. Pantothenate Sodium Symporter Ii, encoded by SLC5A6. PMID 10329687, 10334869, 12646417, 15561972, 9516450. Closed in the default model.
- PPi [cytosol] -> PPi [mitochondria]. Diphopshate Transporter, Mitochondrial, no gene assigned. Closed in the default model.
- ATP + H+ + phosphopantetheine -> PPi + dephospho-CoA in the extracellular. Phosphopantetheine Adenylyltransferase, Extracellular, no gene assigned. Closed in the default model.
- ubiquinol [cytosol] <-> ubiquinol [extracellular]. Transport of Ubiquinol into Lymph, no gene assigned. PMID 17482886.
- S-Sulfo-L-Cysteine [cytosol] -> S-Sulfo-L-Cysteine [extracellular]. Secretion of Sulfocysteine into Extracellular Space, no gene assigned. PMID 2621485. Closed in the default model.
- ubiquinol [mitochondria] <-> ubiquinol [cytosol]. Transport of Ubiquinol into Cytosol, no gene assigned.
- ubiquinone [cytosol] <-> ubiquinone [mitochondria]. Transport of Ubiquinone into Mitochondria, no gene assigned.
- 4-hydroxyphenylpyruvate [extracellular] <-> 4-hydroxyphenylpyruvate [cytosol]. Transport of 3- (4-Hydroxyphenyl)Pyruvate, no gene assigned.
- 4-hydroxyphenylpyruvate [cytosol] + H+ [cytosol] <-> 4-hydroxyphenylpyruvate [mitochondria] + H+ [mitochondria]. MAR06781, no gene assigned.
- 3-methyl-2-oxobutyrate [extracellular] <-> 3-methyl-2-oxobutyrate [cytosol]. Transport of 3-Methyl-2-Oxobutanoate, no gene assigned.
- 3-methyl-2-oxobutyrate [cytosol] -> 3-methyl-2-oxobutyrate [mitochondria]. MAR03746, no gene assigned. Closed in the default model.
- 3-methyl-2-oxobutyrate [cytosol] + H+ [cytosol] -> 3-methyl-2-oxobutyrate [mitochondria] + H+ [mitochondria]. 3-Methyl-2-Oxobutanoate Mitochondrial Transport via Proton Symport, no gene assigned. PMID 8428987. Closed in the default model.
- 2-oxo-3-methylvalerate [extracellular] <-> 2-oxo-3-methylvalerate [cytosol]. Transport of 3-Methyl-2-Oxopentanoate, no gene assigned.
- 2-oxo-3-methylvalerate [cytosol] + H+ [cytosol] -> 2-oxo-3-methylvalerate [mitochondria] + H+ [mitochondria]. MAR08093, no gene assigned. Closed in the default model.
- 4-methyl-2-oxopentanoate [extracellular] <-> 4-methyl-2-oxopentanoate [cytosol]. Transport of 4-Methyl-2-Oxopentanoate, no gene assigned.
- 4-methyl-2-oxopentanoate [cytosol] + H+ [cytosol] -> 4-methyl-2-oxopentanoate [mitochondria] + H+ [mitochondria]. MAR08099, no gene assigned. Closed in the default model.
- 5-methylthioadenosine [extracellular] <-> 5-methylthioadenosine [cytosol]. Transport of 5-S-Methyl-5-Thioadenosine, no gene assigned.
- 2 Na+ [extracellular] + 5-oxoproline [extracellular] <-> 5-oxoproline [cytosol] + 2 Na+ [cytosol]. Transport of 5-Oxoprolinate, no gene assigned.
- SAH [extracellular] -> SAH [cytosol]. Transport of S-Adenosyl-L-Homocysteine, no gene assigned. Closed in the default model.
- AICAR [extracellular] -> AICAR [cytosol]. Transport of 5-Amino-1- (5-Phospho-D-Ribosyl)Imidazole-4-Carboxamide (EC 1.1.1.44), no gene assigned. Closed in the default model.
- anthranilate [extracellular] <-> anthranilate [cytosol]. Transport of Anthranilate, no gene assigned.
- N-carbamoyl-L-aspartate [extracellular] -> N-carbamoyl-L-aspartate [cytosol]. Transport of N-Carbamoyl-L-Aspartate, no gene assigned. Closed in the default model.
- Na+ [extracellular] + glyceraldehyde [extracellular] <-> glyceraldehyde [cytosol] + Na+ [cytosol]. Transport of Glyceraldehyde, no gene assigned.
- kynurenine [extracellular] -> kynurenine [cytosol]. Transport of L-Kynurenine, encoded by SLC43A1 or SLC43A2. Closed in the default model.
- H+ [extracellular] + 3-ureidopropionate [extracellular] -> 3-ureidopropionate [cytosol] + H+ [cytosol]. Transport of 3-Ureidopropionate, no gene assigned. Closed in the default model.
- 3-ureidopropionate [extracellular] -> 3-ureidopropionate [cytosol]. Transport of 3-Ureidopropionate, no gene assigned. Closed in the default model.
- 3-hydroxyanthranilate [extracellular] <-> 3-hydroxyanthranilate [cytosol]. Transport of 3-Hydroxyanthranilate, no gene assigned.
- 2-phospho-D-glycerate [extracellular] <-> 2-phospho-D-glycerate [cytosol]. Transport of 2-Phospho-D-Glycerate, no gene assigned.
- phosphocholine [extracellular] <-> phosphocholine [cytosol]. Transport of Choline Phosphate, no gene assigned.
- phosphocholine [cytosol] -> phosphocholine [lysosome]. MAR08244, no gene assigned. Closed in the default model.
- phosphocholine [cytosol] -> phosphocholine [Golgi apparatus]. MAR08243, no gene assigned. Closed in the default model.
- phosphocholine [cytosol] -> phosphocholine [nucleus]. Choline Phosphate Intracellular Transport, no gene assigned. Closed in the default model.
- L-cystathionine [extracellular] <-> L-cystathionine [cytosol]. Transport of Cystine, no gene assigned.
- dCMP [extracellular] -> dCMP [cytosol]. Transport of dCMP, no gene assigned. Closed in the default model.
- dCMP [mitochondria] <-> dCMP [cytosol]. DCMPtm, no gene assigned.
- dimethylglycine [extracellular] <-> dimethylglycine [cytosol]. Transport of Dimethylglycine, no gene assigned.
- dimethylglycine [cytosol] -> dimethylglycine [mitochondria]. MAR08438, no gene assigned. Closed in the default model.
- fumarate [extracellular] <-> fumarate [cytosol]. Transport of Fumarate, no gene assigned.
- fumarate [cytosol] + Pi [mitochondria] -> fumarate [mitochondria] + Pi [cytosol]. MAR03971, encoded by SLC25A10. Closed in the default model.
- fumarate [cytosol] + sulfite [mitochondria] -> fumarate [mitochondria] + sulfite [cytosol]. MAR08741, encoded by SLC25A10. Closed in the default model.
- fumarate [cytosol] + sulfate [mitochondria] -> fumarate [mitochondria] + sulfate [cytosol]. MAR08742, encoded by SLC25A10. Closed in the default model.
- sn-glycerol-3-PC [extracellular] <-> sn-glycerol-3-PC [cytosol]. Transport of Glycerophosphocholine, no gene assigned.
- glucuronate [extracellular] <-> glucuronate [cytosol]. Transport of D-Glucuronate, no gene assigned.
- glucuronate [cytosol] + H+ [cytosol] <-> glucuronate [lysosome] + H+ [lysosome]. MAR08887, encoded by SLC17A5.
- glucuronate [cytosol] -> glucuronate [endoplasmic reticulum]. MAR08886, no gene assigned. Closed in the default model.
- xanthine [extracellular] <-> xanthine [cytosol]. Transport of Xanthine, no gene assigned.
- xanthine [cytosol] -> xanthine [peroxisome]. MAR04647, no gene assigned. Closed in the default model.
- xanthosine-5-phosphate [extracellular] -> xanthosine-5-phosphate [cytosol]. Transport of XMP, no gene assigned. Closed in the default model.
- xanthosine [extracellular] <-> xanthosine [cytosol]. Transport of Xanthosine, no gene assigned.
- 3-phospho-D-glycerate [extracellular] <-> 3-phospho-D-glycerate [cytosol]. Transport of 3-Phospho-D-Glycerate, no gene assigned.
- 3-phospho-D-glycerate [cytosol] -> 3-phospho-D-glycerate [mitochondria]. MAR04367, no gene assigned. PMID 4358819. Closed in the default model.
- UDP-glucuronate [extracellular] <-> UDP-glucuronate [cytosol]. Transport of UDP-Glucuronate, no gene assigned.
- UDP-glucuronate [cytosol] + UDP-N-acetylglucosamine [cytosol] -> 2 H+ [cytosol] + hyaluronan biosynthesis, precursor 1 [extracellular] + 2 UDP [cytosol]. MAR07568 (EC 2.4.1.212), encoded by HAS3 or HAS1 or HAS2. Closed in the default model.
- hyaluronan biosynthesis, precursor 1 [extracellular] + UDP-glucuronate [cytosol] + UDP-N-acetylglucosamine [cytosol] -> 2 H+ [cytosol] + hyaluronate [extracellular] + 2 UDP [cytosol]. MAR07569 (EC 2.4.1.212), encoded by HAS3 or HAS1 or HAS2. Closed in the default model.
- hyaluronate [extracellular] -> hyaluronate [lysosome]. MAR07570, no gene assigned.
- IMP [extracellular] <-> IMP [cytosol]. Transport of IMP, no gene assigned.
- sn-glycerol-3-phosphate [extracellular] <-> sn-glycerol-3-phosphate [cytosol]. Transport of Glycerophosphoric Acid, no gene assigned.
- Pi [mitochondria] + sn-glycerol-3-phosphate [cytosol] -> Pi [cytosol] + sn-glycerol-3-phosphate [mitochondria]. MAR06389, encoded by SLC37A1. PMID 12811562. Closed in the default model.
- sn-glycerol-3-phosphate [cytosol] -> sn-glycerol-3-phosphate [mitochondria]. MAR08891, no gene assigned.
- sn-glycerol-3-phosphate [cytosol] -> sn-glycerol-3-phosphate [peroxisome]. MAR05414, no gene assigned. PMID 17045662. Closed in the default model.
- nicotinate ribonucleotide [extracellular] <-> nicotinate ribonucleotide [cytosol]. Transport of Nicotinate D-Ribonucleotide, no gene assigned.
- nicotinate ribonucleotide [cytosol] -> nicotinate ribonucleotide [nucleus]. MAR04275, no gene assigned. Closed in the default model.
- orotidine-5-phosphate [extracellular] <-> orotidine-5-phosphate [cytosol]. Transport of Orotidylic Acid, no gene assigned.
- ATP [cytosol] + H2O [cytosol] + heme [cytosol] -> ADP [cytosol] + H+ [cytosol] + heme [extracellular] + Pi [cytosol]. Heme Transport by ABCg2, encoded by ABCG2. Closed in the default model.
- argininosuccinate [cytosol] -> argininosuccinate [extracellular]. Transport of L-Arginosuccinic Acid, no gene assigned.
- azelaic acid [cytosol] <-> azelaic acid [extracellular]. Transport of Azelaic Acid (C08261, Azelate), Extracellular, no gene assigned.
- 3-Methyl-Thio-Propionate [cytosol] -> 3-Methyl-Thio-Propionate [extracellular]. Secretion of 3-Methyl-Thio-Propionate (EC 3.1.1.3), no gene assigned. PMID 3899101, 3085650, 1770796, 3689352. Closed in the default model.
- Glycerol 2-Phosphate -> sn-glycerol-3-phosphate in the cytosol. Formation of Glycerol-3-Phosphate (EC 3.1.1.4), no gene assigned. PMID 182119, 3829393. Closed in the default model.
- H+ [cytosol] + Phenyllactate [cytosol] -> H+ [extracellular] + Phenyllactate [extracellular]. Transport of Phenyl Lactate (EC 3.1.1.4), no gene assigned. Closed in the default model.
- 21-hydroxypregnenolone [cytosol] + ATP [cytosol] + H2O [cytosol] -> ADP [cytosol] + H+ [cytosol] + Pi [cytosol] + 21-hydroxypregnenolone [extracellular]. Transport of 21-Hydroxypregnenolone, Active Transport (EC 3.1.1.4), no gene assigned. Closed in the default model.
- 21-hydroxypregnenolone [cytosol] <-> 21-hydroxypregnenolone [extracellular]. Transport of 21-Hydroxypregnenolone, Diffusion (EC 3.1.1.4), no gene assigned.
- 4-hydroxyphenyllactate [cytosol] + H+ [cytosol] <-> H+ [extracellular] + 4-hydroxyphenyllactate [extracellular]. Transport of 3- (4-Hydroxyphenyl)Lactate (EC 3.1.1.4), no gene assigned.
- 3-(3-Hydroxy-Phenyl)Propionate Hydroxy Derivative Glucuronide [cytosol] <-> 3-(3-Hydroxy-Phenyl)Propionate Hydroxy Derivative Glucuronide [extracellular]. Transport of 3- (3-Hydroxy-Phenyl)Propionate Hydroxy Derivative Glucuronide into Urine (EC 3.1.1.4), no gene assigned. PMID 11375750.
- hydracrylate [cytosol] <-> hydracrylate [extracellular]. Transpot of 3-Hydroxypropionate (EC 3.1.1.4), no gene assigned.
- 3-methoxytyramine [cytosol] -> 3-methoxytyramine [extracellular]. Transport of 3-Methoxytyramine, Diffusion (EC 3.1.1.4), no gene assigned. Closed in the default model.
- 3-ureidoisobutyrate [cytosol] -> 3-ureidoisobutyrate [extracellular]. Transport of 3-Ureidoisobutyrate, Diffusion (EC 3.1.1.4), no gene assigned. Closed in the default model.
- 4-acetamidobutanoate [extracellular] <-> 4-acetamidobutanoate [cytosol]. Diffusion of 4-Acetamidobutanoate (EC 3.1.1.4), no gene assigned.
- gamma-butyrobetaine [cytosol] + Na+ [cytosol] <-> Na+ [extracellular] + gamma-butyrobetaine [extracellular]. Transport of 4- (Trimethylammonio)Butanoate, Sodium Symport (EC 3.1.1.4), no gene assigned.
- gamma-butyrobetaine [cytosol] + H+ [cytosol] -> H+ [extracellular] + gamma-butyrobetaine [extracellular]. Transport of 4- (Trimethylammonio)Butanoate, Proton Symport (EC 3.1.1.4), no gene assigned. Closed in the default model.
- 5,6-Dihydrouracil [cytosol] + Na+ [cytosol] <-> Na+ [extracellular] + 5,6-Dihydrouracil [extracellular]. Transport of 5, 6-Dihydrouracil, Sodium Symport (EC 3.1.1.4), no gene assigned.
- 5,6-Dihydrouracil [cytosol] -> 5,6-Dihydrouracil [extracellular]. Transport of 5, 6-Dihydrouracil, Diffusion (EC 3.1.1.4), no gene assigned. Closed in the default model.
- 5(S)-HPETE [cytosol] + ATP [cytosol] + H2O [cytosol] -> ADP [cytosol] + H+ [cytosol] + Pi [cytosol] + 5(S)-HPETE [extracellular]. Transport of 5(S)-HPETE, Active Transport (EC 3.1.1.4), no gene assigned. PMID 9831619, 5555776, 23104810. Closed in the default model.
- 5(S)-HPETE [cytosol] <-> 5(S)-HPETE [extracellular]. Transport of 5(S)-HPETE, Diffusion (EC 3.1.1.4), no gene assigned.
- D-Arabitol [extracellular] -> D-Arabitol [cytosol]. D-Arabitol Transport via Diffusion (EC 3.1.1.4), no gene assigned. Closed in the default model.
- H+ [extracellular] + D-Arabitol [extracellular] <-> H+ [cytosol] + D-Arabitol [cytosol]. D-Arabitol Transport in via Proton Symporter (EC 3.1.1.4), no gene assigned.
- N-acetyl-L-glutamate [cytosol] -> N-acetyl-L-glutamate [extracellular]. Transport of N-Acetyl-L-Glutamate, Diffusion (EC 3.1.1.4), no gene assigned. Closed in the default model.
- Acetyl-Glycine [mitochondria] <-> Acetyl-Glycine [cytosol]. Intra-Cellular Transport of Acetyl-Glycine (EC 3.1.1.4), no gene assigned. PMID 24816252.
- Acetyl-Glycine [cytosol] <-> Acetyl-Glycine [extracellular]. Extracellular Transport of Acetyl-Glycine (EC 3.1.1.4), no gene assigned. PMID 24816252.
- Acetyl-L-Lysine [mitochondria] -> Acetyl-L-Lysine [cytosol]. Intracellular Transport of Acetyl-Lysine (EC 3.1.1.4), no gene assigned. Closed in the default model.
- Acetyl-L-Lysine [cytosol] -> Acetyl-L-Lysine [extracellular]. Transport of Acetyl-Lysine, Extracellular (EC 3.1.1.4), no gene assigned. Closed in the default model.
- N-acetylornithine [cytosol] <-> N-acetylornithine [extracellular]. Diffusion of N(2)-Acetyl-L-Ornithine (EC 3.1.1.4), no gene assigned.
- Acetyl-Threonine [mitochondria] -> Acetyl-Threonine [cytosol]. Intra-Cellular Transport of Acetyl-Threonine (EC 3.1.1.4), no gene assigned. PMID 24816252. Closed in the default model.
- Acetyl-Threonine [cytosol] -> Acetyl-Threonine [extracellular]. Extracellular Transport of Acetyl-Threonine (EC 3.1.1.4), no gene assigned. PMID 24816252. Closed in the default model.
- Adipic Acid [cytosol] <-> Adipic Acid [extracellular]. Transport of Adipic Acid, Diffusion (EC 3.1.1.4), no gene assigned. PMID 20086080, 16829065, 19801636, 10446294.
- 2-Hydroxyadipic Acid [cytosol] -> 2-Hydroxyadipic Acid [extracellular]. Secretion of 2-Hydroxyadipic Acid (EC 3.1.1.4), no gene assigned. Closed in the default model.
- allantoin [cytosol] <-> allantoin [extracellular]. Transport of Allantoin (EC 3.1.1.4), no gene assigned.
- SAM [cytosol] <-> SAM [extracellular]. Transport of S-Adenosyl-L-Methionine, Paracellular Transport (EC 3.1.1.4), no gene assigned. PMID 15901349.
- 19-Hydroxyandrost-4-Ene-3,17-Dione [cytosol] -> 19-Hydroxyandrost-4-Ene-3,17-Dione [extracellular]. Secretion of 19-Hydroxyandrost-4-Ene-3, 17-Dione (EC 3.1.2.2), no gene assigned. Closed in the default model.
- biliverdin [cytosol] + Na+ [cytosol] <-> Na+ [extracellular] + biliverdin [extracellular]. Transport of Biliverdin (EC 3.1.2.2), no gene assigned.
- (S)-2-aminobutanoate [cytosol] <-> (S)-2-aminobutanoate [extracellular]. (S)-2-Aminobutanoate (EC 3.1.2.2), no gene assigned.
- Na+ [cytosol] + N-acetylmethionine [cytosol] -> Na+ [extracellular] + N-acetylmethionine [extracellular]. Transport of N-Acetylmethionine, Extracellular (EC 3.1.4.2), encoded by SLC13A3. PMID 15337171, 21554324. Closed in the default model.
- N-acetylmethionine [cytosol] -> N-acetylmethionine [mitochondria]. Transport of N-Acetylmethionine, Intracellular (EC 3.5.1.17), no gene assigned. PMID 15337171, 21554324. Closed in the default model.
- lithocholate [endoplasmic reticulum] -> lithocholate [cytosol]. Transport of Lithocholate, Intracellular, no gene assigned. Closed in the default model.
- lithocholate [peroxisome] -> lithocholate [cytosol]. Transport of Lithocholate, Intracellular, no gene assigned. Closed in the default model.
- 3alpha,12alpha-dihydroxy-5beta-cholanate [cytosol] + ATP [cytosol] + H2O [cytosol] -> ADP [cytosol] + H+ [cytosol] + Pi [cytosol] + 3alpha,12alpha-dihydroxy-5beta-cholanate [extracellular]. Transport of Deoxycholate, encoded by ABCB11 or ABCC3 or ABCC11. Closed in the default model.
- 13(S)-HPODE [cytosol] + ATP [cytosol] + H2O [cytosol] -> ADP [cytosol] + H+ [cytosol] + Pi [cytosol] + 13(S)-HPODE [extracellular]. Transport of 13(S)-HPODE, Active, no gene assigned. PMID 9831619, 5555776, 23104810. Closed in the default model.
- 13(S)-HPODE [cytosol] <-> 13(S)-HPODE [extracellular]. Transport of 13(S)-HPODE, Diffusion, no gene assigned.
- 5(S)-HETE [cytosol] + ATP [cytosol] + H2O [cytosol] -> ADP [cytosol] + H+ [cytosol] + Pi [cytosol] + 5(S)-HETE [extracellular]. Transport of 5(S)-HETE, Active Transport, no gene assigned. PMID 9831619, 5555776, 23104810. Closed in the default model.
- 5(S)-HETE [cytosol] <-> 5(S)-HETE [extracellular]. Transport of 5(S)-HETE, Diffusion, no gene assigned.
- ATP [cytosol] + H2O [cytosol] + taurodeoxycholate [cytosol] -> ADP [cytosol] + H+ [cytosol] + Pi [cytosol] + taurodeoxycholate [extracellular]. Transport of Taurodeoxycholate, encoded by ABCB11 or ABCC3 or ABCC11. Closed in the default model.
- prostaglandin A2 [mitochondria] -> prostaglandin A2 [cytosol]. Transport of Prostaglandin A2, Intracellular, no gene assigned. Closed in the default model.
- H+ [cytosol] + lipoxin A4 [cytosol] <-> H+ [extracellular] + lipoxin A4 [extracellular]. Transport of Lipoxin A4, Proton Symport, no gene assigned. PMID 7810593.
- H+ [cytosol] + lipoxin B4 [cytosol] -> H+ [extracellular] + lipoxin B4 [extracellular]. Transport of Lipoxin B4, Proton Symport, no gene assigned. PMID 7810593. Closed in the default model.
- anandamide [cytosol] <-> anandamide [extracellular]. Transport of Anandamide, Diffusion, no gene assigned. PMID 15979096, 15930521.
- 5,6-EET [cytosol] + ATP [cytosol] + H2O [cytosol] -> ADP [cytosol] + H+ [cytosol] + Pi [cytosol] + 5,6-EET [extracellular]. Transport of 5, 6-EET, Active Transport, no gene assigned. PMID 9831619, 5555776, 23104810. Closed in the default model.
- 5,6-EET [cytosol] <-> 5,6-EET [extracellular]. Transport of 5, 6-EET, Diffusion, no gene assigned.
- 8,9-EET [cytosol] <-> 8,9-EET [extracellular]. Transport of 8, 9-EET, Diffusion, no gene assigned.
- 8,9-EET [cytosol] + ATP [cytosol] + H2O [cytosol] -> ADP [cytosol] + H+ [cytosol] + Pi [cytosol] + 8,9-EET [extracellular]. Transport of 8, 9-EET, Active Transport, no gene assigned. PMID 9831619, 5555776, 23104810. Closed in the default model.
- 9(10)-EpOME [cytosol] + ATP [cytosol] + H2O [cytosol] -> ADP [cytosol] + H+ [cytosol] + Pi [cytosol] + 9(10)-EpOME [extracellular]. Transport of 9 (10)-Epome, Active Transport, no gene assigned. PMID 9831619, 5555776, 23104810. Closed in the default model.